One subsystem of Pseudomonas putida KT2440 merged with RP_model_1_4 (brsynth/rptools), a genome-scale metabolic model of Pseudomonas putida KT2440: 9 reactions and 12 genes.

reaction | equation | compartment | EC | gene rule | PMID
R2FC64CE2 | H2O + D-erythrose 4-phosphate + phosphoenolpyruvate -> 7-phospho-2-dehydro-3-deoxy-D-arabino-heptonate + phosphate | cytoplasm | 2.5.1.54 | Q88IB9_PSEPK or Q88KG6_PSEPK | -
R9D1B4549 | 7-phospho-2-dehydro-3-deoxy-D-arabino-heptonate -> 3-dehydroquinate + phosphate | cytoplasm | 4.2.3.4 | AROB_PSEPK | -
RA273BC1A | H2O + 3-dehydroshikimate <-> 3-dehydroquinate | cytoplasm | 4.2.1.10 | AROQ1_PSEPK or AROQ2_PSEPK or Q88IJ6_PSEPK | -
RC9D3A194 | H(+) + NADPH + 3-dehydroshikimate <-> NADP(+) + shikimate | cytoplasm | 1.1.1.25, 1.1.1.282 | Q88IJ7_PSEPK or Q88RQ5_PSEPK | -
R4346518 | ATP + shikimate -> H(+) + 3-phosphoshikimate + ADP | cytoplasm | 2.7.1.71 | AROK_PSEPK | -
R5F01904 | 3-phosphoshikimate + phosphoenolpyruvate <-> 5-O-(1-carboxyvinyl)-3-phosphoshikimate + phosphate | cytoplasm | 2.5.1.19 | Q88M05_PSEPK | -
RAB311DE2 | 5-O-(1-carboxyvinyl)-3-phosphoshikimate -> chorismate + phosphate | cytoplasm | 4.2.3.5 | AROC_PSEPK | -
RE7186160 | chorismate -> prephenate | cytoplasm | 5.4.99.5 | Q88M06_PSEPK | -
R5EDF42A7 | prephenate + NAD(+) -> NADH + CO2 + 3-(4-hydroxyphenyl)pyruvate | cytoplasm | 1.3.1.12 | Q88M05_PSEPK | -

Subsystem: seed:Chorismate Synthesis/Erythrose4P and Phosphoenolpyruvate to Chorismate